One subsystem of Model Exported from COBRA Toolbox (hongzhonglu/yeast_GEM_multi_omics_analysis), a genome-scale metabolic model of Saccharomyces cerevisiae S288C: 79 reactions and 48 genes.

reaction | equation | compartment | EC | gene rule | PMID
3',5'-cyclic-nucleotide phosphodiesterase | 3',5'-cyclic dAMP + H2O => dAMP + H+ | cytoplasm | - | PDE2 | -
5'-nucleotidase (dAMP) | dAMP + H2O => 2'-deoxyadenosine + phosphate | cytoplasm | - | YGK1 or YBR242W | -
deoxyadenosine deaminase | 2'-deoxyadenosine + H+ + H2O => 2'-deoxyinosine + ammonium | cytoplasm | - | AAH1 | -
deoxyadenylate kinase | ATP + dAMP <=> ADP + dADP | cytoplasm | - | FAP7 | -
guanylate kinase (GMP:dATP) | dATP + GMP <=> dADP + GDP | cytoplasm | - | GUK1 | -
dADP deamination | dADP + H+ + H2O => ammonium + dIDP | cytoplasm | - | - | -
3',5'-cyclic-nucleotide phosphodiesterase | 3',5'-cyclic IMP + H2O => H+ + IMP | cytoplasm | - | PDE2 | -
adenylosuccinate synthase | GTP + IMP + L-aspartate => adenylo-succinate + GDP + 2 H+ + phosphate | cytoplasm | - | ADE12 | -
adenylosuccinate lyase | adenylo-succinate <=> AMP + fumarate | cytoplasm | - | ADE13 | -
IMP dehydrogenase | H2O + IMP + NAD => H+ + NADH + xanthosine-5-phosphate | cytoplasm | - | IMD2 or IMD3 or IMD4 | -
GMP synthase | ATP + H2O + L-glutamine + xanthosine-5-phosphate => AMP + diphosphate + GMP + 2 H+ + L-glutamate | cytoplasm | - | GUA1 | -
guanylate kinase | ATP + GMP => ADP + GDP | cytoplasm | - | GUK1 | -
5'-nucleotidase (XMP) | H2O + xanthosine-5-phosphate => phosphate + xanthosine | cytoplasm | - | - | -
inosine monophosphate cyclohydrolase | phosphoribosyl-formamido-carboxamide <=> H2O + IMP | cytoplasm | - | ADE16 or ADE17 | -
3',5'-cyclic-nucleotide phosphodiesterase | 3',5'-cyclic CMP + H2O => CMP + H+ | cytoplasm | - | PDE2 | -
adenosine monophosphate deaminase | AMP + H+ + H2O => ammonium + IMP | cytoplasm | - | AMD1 | -
adenylate cyclase | ATP => 3',5'-cyclic AMP + diphosphate | cytoplasm | - | CYR1 | -
3',5'-cyclic-nucleotide phosphodiesterase | 3',5'-cyclic AMP + H2O => AMP + H+ | cytoplasm | - | PDE1 or PDE2 | -
adenylate kinase | AMP + ATP => 2 ADP | cytoplasm | - | FAP7 or ADK1 | -
adenylate kinase | AMP + ATP => 2 ADP | cytoplasm | - | ADK2 | -
adenylate kinase (GTP) | AMP + GTP <=> ADP + GDP | cytoplasm | - | ADK2 | -
ATP adenylyltransferase | ADP + ATP + H+ => P(1),P(4)-bis(5'-adenosyl) tetraphosphate + phosphate | cytoplasm | - | APA2 | -
ATP adenylyltransferase | ADP + GTP + H+ => P1-(5'-adenosyl),P4-(5'-guanosyl) tetraphosphate + phosphate | cytoplasm | - | APA1 | -
ATP adenylyltransferase | GDP + GTP + H+ => P(1),P(4)-bis(5'-guanosyl) tetraphosphate + phosphate | cytoplasm | - | APA1 | -
guanine deaminase | guanine + H+ + H2O => 9H-xanthine + ammonium | cytoplasm | - | GUD1 | -
guanine phosphoribosyltransferase | guanine + PRPP => diphosphate + GMP | cytoplasm | - | HPT1 | -
nucleoside diphosphatase | ADP + H2O => AMP + H+ + phosphate | cytoplasm | - | YND1 | -
nucleoside diphosphatase | GDP + H2O => GMP + H+ + phosphate | cytoplasm | - | YND1 | -
nucleoside diphosphate kinase | ATP + GDP => ADP + GTP | cytoplasm | - | YNK1 | -
nucleoside triphosphatase | GTP + H2O => GDP + H+ + phosphate | cytoplasm | - | FUN12 or DNM1 or YND1 | -
nucleoside-diphosphatase (GDP), Golgi | GDP + H2O => GMP + H+ + phosphate | cytoplasm | - | GDA1 | -
phosphoribosylpyrophosphate amidotransferase | H2O + L-glutamine + PRPP => 5-phosphoribosylamine + diphosphate + L-glutamate | cytoplasm | - | ADE4 | -
phosphoribosylglycinamidine synthetase | 5-phosphoribosylamine + ATP + L-glycine => 5-phospho-ribosyl-glycineamide + ADP + H+ + phosphate | cytoplasm | - | ADE57 | -
glycinamide ribotide transformylase | 10-formyl-THF + 5-phospho-ribosyl-glycineamide => 5'-phosphoribosyl-N-formylglycineamide + H+ + THF | cytoplasm | - | ADE8 | -
5'-phosphoribosylformyl glycinamidine synthetase | 5'-phosphoribosyl-N-formylglycineamide + ATP + H2O + L-glutamine => 5'-phosphoribosyl-N-formylglycineamidine + ADP + H+ + L-glutamate + phosphate | cytoplasm | - | ADE6 | -
phopshoribosylaminoimidazole synthetase | 5'-phosphoribosyl-N-formylglycineamidine + ATP => 5'-phosphoribosyl-5-aminoimidazole + ADP + H+ + phosphate | cytoplasm | - | ADE57 | -
phosphoribosylaminoimidazole-carboxylase | 5'-phosphoribosyl-5-aminoimidazole + CO2 => H+ + phosphoribosyl-carboxy-aminoimidazole | cytoplasm | - | ADE2 | -
phosphoribosyl amino imidazolesuccinocarbozamide synthetase | ATP + L-aspartate + phosphoribosyl-carboxy-aminoimidazole => 5'-phosphoribosyl-4-(N-succinocarboxamide)-5-aminoimidazole + ADP + 2 H+ + phosphate | cytoplasm | - | ADE1 | -
adenylosuccinate lyase (AICAR) | 5'-phosphoribosyl-4-(N-succinocarboxamide)-5-aminoimidazole => AICAR + fumarate | cytoplasm | - | ADE13 | -
phosphoribosylaminoimidazolecarboxamide formyltransferase | 10-formyl-THF + AICAR <=> phosphoribosyl-formamido-carboxamide + THF | cytoplasm | - | ADE16 or ADE17 | -
ribonucleoside-triphosphate reductase (ATP) | ATP + H+ + TRX1 => dATP + H2O + TRX1 disulphide | cytoplasm | - | TRX2 | -
dATP deamination | dATP + H+ + H2O => ammonium + dITP | cytoplasm | - | - | -
Inosine triphosphate pyrophosphatase (ITPase) (Inosine triphosphatase) (EC 3.6.1.9) (Hydroxylaminopurine sensitivity protein 1) (Non-canonical purine NTP pyrophosphatase) (Non-standard purine NTP pyrophosphatase) (Nucleoside-triphosphate diphosphatase) (Nucleoside-triphosphate pyrophosphatase) (NTPase) | dATP + H2O => dAMP + diphosphate + H+ | cytoplasm | - | HAM1 | -
Endopolyphosphatase (EC 3.6.1.10) (Deoxyadenosine triphosphate phosphohydrolase) (dATP phosphohydrolase) (EC 3.6.1.-) (Exopolyphosphatase) (EC 3.6.1.11) (Phosphate metabolism protein 5) | dATP + H2O => dADP + H+ + phosphate | cytoplasm | - | PPN1 | -
ribonucleoside-triphosphate reductase (GTP) | GTP + H+ + TRX1 => dGTP + H2O + TRX1 disulphide | cytoplasm | - | TRX2 | -
nucleoside-triphosphatase (dGTP) | dGTP + H2O => dGDP + H+ + phosphate | cytoplasm | - | - | -
deoxyguanylate kinase (dGMP:ATP) | ATP + dGMP <=> ADP + dGDP | cytoplasm | - | GUK1 | -
nucleoside-diphosphatase (dGDP) | dGDP + H2O => dGMP + H+ + phosphate | cytoplasm | - | - | -
5'-nucleotidase (dGMP) | dGMP + H2O => 2'-deoxyguanosine + phosphate | cytoplasm | - | YGK1 or YBR242W | -
2'-Deoxyguanosine 5'-triphosphate diphosphohydrolase | dGTP + H2O => dGMP + diphosphate + H+ | cytoplasm | - | HAM1 | -
ribonucleotide reductase | ADP + H+ + TRX1 => dADP + H2O + TRX1 disulphide | cytoplasm | - | RNR1 or RNR4 or RNR3 or RNR2 | -
ribonucleotide reductase | ADP + H+ + TRX1 => dADP + H2O + TRX1 disulphide | cytoplasm | - | RNR1 or RNR4 or RNR3 or RNR2 | -
ribonucleotide reductase | GDP + H+ + TRX1 => dGDP + H2O + TRX1 disulphide | cytoplasm | - | RNR1 or RNR4 or RNR3 or RNR2 | -
ribonucleotide reductase | GDP + H+ + TRX1 => dGDP + H2O + TRX1 disulphide | cytoplasm | - | RNR1 or RNR4 or RNR3 or RNR2 | -
5'-nucleotidase (AMP) | AMP + H2O => adenosine + phosphate | cytoplasm | - | - | -
adenosine deaminase | adenosine + H+ + H2O => ammonium + inosine | cytoplasm | - | AAH1 | -
insosine kinase | ATP + inosine => ADP + H+ + IMP | cytoplasm | - | - | -
adenosine kinase | adenosine + ATP => ADP + AMP + H+ | cytoplasm | - | ADO1 | -
adenosine phosphorylase | adenosine + phosphate <=> adenine + alpha-D-ribose 1-phosphate(2-) | cytoplasm | - | PNP1 | -
adenine deaminase | adenine + H+ + H2O => ammonium + hypoxanthine | cytoplasm | - | AAH1 | -
hypoxanthine phosphoribosyltransferase (Hypoxanthine) | hypoxanthine + PRPP => diphosphate + IMP | cytoplasm | - | HPT1 | -
adenine phosphoribosyltransferase | adenine + PRPP => AMP + diphosphate | cytoplasm | - | APT2 or APT1 | -
ATP deamination | ATP + H+ + H2O => ammonium + ITP | cytoplasm | - | - | -
nucleoside triphosphatase | H2O + ITP => H+ + IDP + phosphate | cytoplasm | - | YND1 | -
nucleoside diphosphatase | H2O + IDP => H+ + IMP + phosphate | cytoplasm | - | YND1 | -
ADP deamination | ADP + H+ + H2O => ammonium + IDP | cytoplasm | - | - | -
ADP-ribose 1''-phosphate phosphatase (EC 3.1.3.84) (EC 3.2.2.-) ([Protein ADP-ribosylglutamate] hydrolase) | H2O + ADP-D-ribose 1''-phosphate <=> phosphate + ADP-ribose | cytoplasm | - | POA1 or PDL32 | -
nucleoside-triphosphate diphosphohydrolase | H2O + ribonucleoside 5'-triphosphate => diphosphate + H+ + ribonucleoside 5'-phosphate | cytoplasm | - | HAM1 | -
dTTP diphosphohydrolase | dTTP + H2O => diphosphate + dTMP + H+ | cytoplasm | - | HAM1 | -
Inosine triphosphate pyrophosphatase (ITPase) (Inosine triphosphatase) (EC 3.6.1.9) (Hydroxylaminopurine sensitivity protein 1) (Non-canonical purine NTP pyrophosphatase) (Non-standard purine NTP pyrophosphatase) (Nucleoside-triphosphate diphosphatase) (Nucleoside-triphosphate pyrophosphatase) (NTPase) | H2O + 2'-deoxyribonucleoside 5'-triphosphate <=> diphosphate + H+ + 2'-deoxyribonucleoside 5'-phosphate | cytoplasm | - | HAM1 | -
Polyphosphate phosphohydrolase | H2O + polyphosphate <=> H+ + 2 phosphate | cytoplasm | - | PPX1 or PPN1 | -
alkaline phosphatase | H2O + guanosine 2'-monophosphate => guanosine + phosphate | cytoplasm | - | - | -
guanosine kinase | ATP + guanosine => ADP + GMP + H+ | cytoplasm | - | - | -
Guanosine 3'-phosphate phosphohydrolase | H2O + 3'-GMP => guanosine + phosphate | cytoplasm | - | - | -
adenosine 3'-phosphate phosphohydrolase | H2O + 3'-AMP => adenosine + phosphate | cytoplasm | - | - | -
Triphosphate phosphohydrolase | H2O + triphosphate => diphosphate + phosphate | cytoplasm | - | PPX1 or PPN1 | -
alkaline phosphatase | adenosine 2'-phosphate + H2O => adenosine + phosphate | cytoplasm | - | - | -
guanylate cyclase | GTP => 3',5'-cyclic GMP + diphosphate | cytoplasm | - | CYR1 | -
3',5'-cyclic-nucleotide phosphodiesterase | 3',5'-cyclic GMP + H2O => GMP + H+ | cytoplasm | - | PDE2 | -

Genes: PDE1, PDE2, ADE6, AAH1, APT2, APT1, ADO1, AMD1, CYR1, FAP7, ADK1, ADK2, ADE13, ADE12, APA2, APA1, GUK1, ADE8, GUA1, GUD1, HPT1, IMD2, IMD3, IMD4, ADE16, ADE17, YND1, YNK1, FUN12, DNM1, GDA1, ADE57, ADE1, ADE2, ADE4, TRX2, RNR1, RNR4, RNR3, RNR2, YGK1, YBR242W, POA1, PDL32, HAM1, PPX1, PPN1, PNP1

Subsystem: Purine metabolism